Exopolysaccharide biosynthesis - Janthinobacterium sp. LM6
KEGG pathway jal00543
Organism: Janthinobacterium sp. LM6 (Prokaryotes > Bacteria > Betaproteobacteria > Janthinobacterium)
Projected from a reference pathway through KEGG orthologs, so not all of it need apply to this organism.
Class: Metabolism > Glycan biosynthesis and metabolism

Genes:
* BZG29_08075: membrane-bound O-acyltransferase family protein [K19294]
* BZG29_14785: membrane-bound O-acyltransferase family protein [K19294]
* BZG29_25995: hypothetical protein [K19294]
* BZG29_18590: membrane-bound O-acyltransferase family protein [K19294]
* BZG29_10885: serine O-acetyltransferase [K00640; EC 2.3.1.30]
* BZG29_03935: serine acetyltransferase [K00640; EC 2.3.1.30]
* BZG29_11565: serine acetyltransferase [K00640; EC 2.3.1.30]
